thioredoxin pathway in an organism or community that the file does not name
Subsystem of filtered-Reactions.tbl (DriesClose/Validation-PaRMMoSaHN), a genome-scale metabolic model of an organism or community that the file does not name. It holds 3 reactions and 4 genes.

reaction | equation | compartment | EC | gene rule | PMID
NADPH:oxidized-thioredoxin oxidoreductase | H+ + NADPH + trdox -> NADP + trdrd | cytosol | 1.8.1.9, 1.6.4.5 | NOEMGP_06535 or NOEMGP_10570 or NOEMGP_16040 or NOEMGP_18875 | -
L-cysteine,glutathione:NADP+ oxidoreductase (disulfide-forming) | NADPH + S-Glutathionyl-L-cysteine -> GSH + NADP + L-Cysteine | cytosol | 1.8.1.9, 1.6.4.5 | NOEMGP_06535 or NOEMGP_10570 or NOEMGP_16040 or NOEMGP_18875 | -
methaneselenol:NADP+ oxidoreductase | 2 H+ + 2 NADPH + Methylselenic acid -> 2 H2O + 2 NADP + Methaneselenol | cytosol | 1.8.1.9, 1.6.4.5 | NOEMGP_06535 or NOEMGP_10570 or NOEMGP_16040 or NOEMGP_18875 | -

Genes: NOEMGP_06535, NOEMGP_10570, NOEMGP_16040, NOEMGP_18875